GCF_009874145.1 (pascalaldo/bigg_models_data): Riboflavin metabolism
Organism: an organism or community that the file does not name
3 reactions and 5 genes.
The model file names no subsystems; reactions are grouped by the subsystem or pathway that their identifiers have in BiGG, VMH, KEGG or MetaCyc, so a group may be only a fragment of its pathway.

reaction | equation | compartment | EC | gene rule | PMID
ACP1_FMN: Acid phosphatase (FMN) | FMN C17H19N4O9P + H2O => Phosphate + Riboflavin C17H20N4O6 | cytosol | 3.1.3.102, 3.1.3.2 | CLOINNGCF_009874145_08395 or CLOINNGCF_009874145_10845 or CLOINNGCF_009874145_12765 | -
GTPCII: GTP cyclohydrolase II | GTP + 3 H2O => 2 5 Diamino 6 hydroxy 4 5 phosphoribosylamino pyrimidine + Formate + 2 H+ + Diphosphate | cytosol | - | CLOINNGCF_009874145_18080 | -
DHPPDA: Diaminohydroxyphosphoribosylaminopyrimidine deaminase | 2 5 Diamino 6 hydroxy 4 5 phosphoribosylamino pyrimidine + H2O + H+ => 5-Amino-6-(5'-phosphoribosylamino)uracil + Ammonium | cytosol | - | CLOINNGCF_009874145_18070 | -

Genes: CLOINNGCF_009874145_08395, CLOINNGCF_009874145_10845, CLOINNGCF_009874145_12765, CLOINNGCF_009874145_18070, CLOINNGCF_009874145_18080